Biosynthesis of secondary metabolites - Acidaminococcus timonensis
KEGG pathway atio01110
Organism: Acidaminococcus timonensis (Prokaryotes > Bacteria > other Bacillota > Acidaminococcus)
Genes are placed on KEGG's reference pathway by orthology. The organism may not use every step.
Only part of this genome's gene assignments is listed here.
Class: Pathway map

Lysine biosynthesis, DAP aminotransferase pathway, aspartate => lysine (module M00527, complete in this genome):
(1) L-Aspartate <=> 4-Phospho-L-aspartate. ATP + L-Aspartate <=> ADP + 4-Phospho-L-aspartate (R00480, EC 2.7.2.4). Catalysed by aspartate kinase: dapG (ACFWTX_00595).
(2) 4-Phospho-L-aspartate <=> L-Aspartate 4-semialdehyde. L-Aspartate 4-semialdehyde + Orthophosphate + NADP+ <=> 4-Phospho-L-aspartate + NADPH + H+ (R02291, EC 1.2.1.11). Catalysed by aspartate-semialdehyde dehydrogenase: asd (ACFWTX_00600).
(3) L-Aspartate 4-semialdehyde <=> (2S,4S)-4-Hydroxy-2,3,4,5-tetrahydrodipicolinate. Reaction R10147.
(4) (2S,4S)-4-Hydroxy-2,3,4,5-tetrahydrodipicolinate <=> 2,3,4,5-Tetrahydrodipicolinate. 2,3,4,5-Tetrahydrodipicolinate + NAD+ + H2O <=> (2S,4S)-4-Hydroxy-2,3,4,5-tetrahydrodipicolinate + NADH + H+ (R04198, EC 1.17.1.8). Catalysed by 4-hydroxy-tetrahydrodipicolinate reductase: dapB (ACFWTX_00605). Alternatively: 2,3,4,5-Tetrahydrodipicolinate + NADP+ + H2O <=> (2S,4S)-4-Hydroxy-2,3,4,5-tetrahydrodipicolinate + NADPH + H+ (R04199, EC 1.17.1.8). Catalysed by 4-hydroxy-tetrahydrodipicolinate reductase: dapB.
(5) 2,3,4,5-Tetrahydrodipicolinate <=> LL-2,6-Diaminoheptanedioate. Reaction R07613.
(6) LL-2,6-Diaminoheptanedioate <=> meso-2,6-Diaminoheptanedioate (R02735, EC 5.1.1.7). Catalysed by diaminopimelate epimerase: dapF (ACFWTX_07495).
(7) meso-2,6-Diaminoheptanedioate <=> L-Lysine. Reaction R00451.

Ornithine-ammonia cycle (module M00978, partly present):
(1) Ammonia <=> L-Glutamine. Reaction R00253.
(2) L-Glutamine <=> Carbamoyl phosphate. 2 ATP + L-Glutamine + HCO3- + H2O <=> 2 ADP + Orthophosphate + L-Glutamate + Carbamoyl phosphate (R00575, EC 6.3.5.5). Catalysed by carbamoyl-phosphate synthase large subunit: carB (ACFWTX_09730); carbamoyl-phosphate synthase small subunit: carA (ACFWTX_09725).
(3) Carbamoyl phosphate <=> L-Citrulline. Carbamoyl phosphate + L-Ornithine <=> Orthophosphate + L-Citrulline (R01398, EC 2.1.3.3). Catalysed by ornithine carbamoyltransferase: argF (ACFWTX_03510).
(4) L-Citrulline <=> N-(L-Arginino)succinate. ATP + L-Citrulline + L-Aspartate <=> AMP + Diphosphate + N-(L-Arginino)succinate (R01954, EC 6.3.4.5). Catalysed by argininosuccinate synthase: argG (ACFWTX_03505).
(5) N-(L-Arginino)succinate <=> L-Arginine. N-(L-Arginino)succinate <=> Fumarate + L-Arginine (R01086, EC 4.3.2.1). Catalysed by argininosuccinate lyase: argH (ACFWTX_03500).
(6) L-Arginine <=> CO2 + Ammonia. Reaction R13308.

Further reactions:
Pyruvate <=> (S)-2-Acetolactate. (S)-2-Acetolactate + CO2 <=> 2 Pyruvate (R00226, EC 2.2.1.6). Catalysed by acetolactate synthase I/III small subunit: ilvN (ACFWTX_05695).
2-Oxobutanoate <=> (S)-2-Aceto-2-hydroxybutanoate. Pyruvate + 2-Oxobutanoate <=> (S)-2-Aceto-2-hydroxybutanoate + CO2 (R08648, EC 2.2.1.6). Catalysed by acetolactate synthase I/III small subunit: ilvN.
L-Glutamate <=> L-Glutamyl-tRNA(Glu). tRNA(Glu) + L-Glutamate + ATP <=> L-Glutamyl-tRNA(Glu) + Diphosphate + AMP (R05578, EC 6.1.1.17). Catalysed by glutamyl-tRNA synthetase: gltX (ACFWTX_08550).
GTP <=> 2,5-Diamino-6-(5-phospho-D-ribosylamino)pyrimidin-4(3H)-one. GTP + 4 H2O <=> Formate + 2,5-Diamino-6-(5-phospho-D-ribosylamino)pyrimidin-4(3H)-one + 2 Orthophosphate (R00425, EC 3.5.4.25). Catalysed by 3,4-dihydroxy 2-butanone 4-phosphate synthase / GTP cyclohydrolase II: ribA (ACFWTX_07655).
D-Ribulose 5-phosphate <=> L-3,4-Dihydroxybutan-2-one 4-phosphate. D-Ribulose 5-phosphate <=> L-3,4-Dihydroxybutan-2-one 4-phosphate + Formate (R07281, EC 4.1.99.12). Catalysed by 3,4-dihydroxy 2-butanone 4-phosphate synthase / GTP cyclohydrolase II: ribA.
5-Amino-6-(1-D-ribitylamino)uracil + L-3,4-Dihydroxybutan-2-one 4-phosphate <=> 6,7-Dimethyl-8-(D-ribityl)lumazine. 5-Amino-6-(1-D-ribitylamino)uracil + L-3,4-Dihydroxybutan-2-one 4-phosphate <=> 6,7-Dimethyl-8-(D-ribityl)lumazine + 2 H2O + Orthophosphate (R04457, EC 2.5.1.78). Catalysed by 6,7-dimethyl-8-ribityllumazine synthase: ribE (ACFWTX_07660).
3,4-Dihydroxy-L-phenylalanine <=> 4,5-seco-Dopa. 3,4-Dihydroxy-L-phenylalanine + Oxygen <=> 4,5-seco-Dopa (R08836, EC 1.13.11.-). Catalysed by 4,5-DOPA dioxygenase extradiol: ligB (ACFWTX_05585).
2-C-Methyl-D-erythritol 2,4-cyclodiphosphate <=> 1-Hydroxy-2-methyl-2-butenyl 4-diphosphate. 2-C-Methyl-D-erythritol 2,4-cyclodiphosphate + 2 Reduced ferredoxin <=> 1-Hydroxy-2-methyl-2-butenyl 4-diphosphate + H2O + 2 Oxidized ferredoxin (R08689, EC 1.17.7.1). Catalysed by (E)-4-hydroxy-3-methylbut-2-enyl-diphosphate synthase: ispG (ACFWTX_08930).
2-C-Methyl-D-erythritol 2,4-cyclodiphosphate <=> 1-Hydroxy-2-methyl-2-butenyl 4-diphosphate. 1-Hydroxy-2-methyl-2-butenyl 4-diphosphate + H2O + Oxidized flavodoxin <=> 2-C-Methyl-D-erythritol 2,4-cyclodiphosphate + Reduced flavodoxin (R10859, EC 1.17.7.3). Catalysed by (E)-4-hydroxy-3-methylbut-2-enyl-diphosphate synthase: ispG.
L-Methionine <=> S-Adenosyl-L-methionine. Orthophosphate + Diphosphate + S-Adenosyl-L-methionine <=> ATP + L-Methionine + H2O (R00177, EC 2.5.1.6). Catalysed by S-adenosylmethionine synthetase: metK (ACFWTX_07350).
2-Dehydro-3-deoxy-D-arabino-heptonate 7-phosphate <=> 3-Dehydroquinate. 2-Dehydro-3-deoxy-D-arabino-heptonate 7-phosphate <=> 3-Dehydroquinate + Orthophosphate (R03083, EC 4.2.3.4). Catalysed by 3-dehydroquinate synthase: aroB (ACFWTX_07995).
Chorismate <=> Anthranilate. Chorismate + Ammonia <=> Anthranilate + Pyruvate + H2O (R00985, EC 4.1.3.27). Catalysed by anthranilate synthase component I: trpE (ACFWTX_07200).
Chorismate <=> Anthranilate. Chorismate + L-Glutamine <=> Anthranilate + Pyruvate + L-Glutamate (R00986, EC 4.1.3.27). Catalysed by anthranilate synthase component I: trpE.
(R)-Pantoate + beta-Alanine <=> Pantothenate. ATP + (R)-Pantoate + beta-Alanine <=> AMP + Diphosphate + Pantothenate (R02473, EC 6.3.2.1). Catalysed by pantoate--beta-alanine ligase: panC (ACFWTX_01680).
dTDP-glucose <=> dTDP-4-oxo-6-deoxy-D-glucose. dTDP-glucose <=> dTDP-4-oxo-6-deoxy-D-glucose + H2O (R06513, EC 4.2.1.46). Catalysed by dTDP-glucose 4,6-dehydratase: rfbB (ACFWTX_03410), rfbB (ACFWTX_10165).
Pyruvate <=> Phosphoenolpyruvate. ATP + Pyruvate <=> ADP + Phosphoenolpyruvate (R00200, EC 2.7.1.40). Catalysed by pyruvate kinase: pyk (ACFWTX_08665).
Pyruvate <=> Acetyl-CoA. 2 Reduced ferredoxin + Acetyl-CoA + CO2 + 2 H+ <=> 2 Oxidized ferredoxin + Pyruvate + CoA (R01196, EC 1.2.7.1). Catalysed by pyruvate-ferredoxin/flavodoxin oxidoreductase: nifJ (ACFWTX_08055).
N-Acetyl-L-glutamate <=> N-Acetyl-L-glutamate 5-phosphate. ATP + N-Acetyl-L-glutamate <=> ADP + N-Acetyl-L-glutamate 5-phosphate (R02649, EC 2.7.2.8). Catalysed by acetylglutamate kinase: argB (ACFWTX_03520).
L-Serine <=> Pyruvate. L-Serine <=> Pyruvate + Ammonia (R00220, EC 4.3.1.19). Catalysed by threonine dehydratase: ilvA (ACFWTX_02655).
O-Phospho-L-serine <=> 3-Phosphonooxypyruvate. O-Phospho-L-serine + 2-Oxoglutarate <=> 3-Phosphonooxypyruvate + L-Glutamate (R04173, EC 2.6.1.52). Catalysed by phosphoserine aminotransferase: serC (ACFWTX_05090).
L-Homocysteine <=> L-Methionine. S-Methyl-L-methionine + L-Homocysteine <=> 2 L-Methionine (R11063, EC 2.1.1.10). Catalysed by homocysteine S-methyltransferase: mmuM (ACFWTX_09415).
Ammonia <=> L-Glutamine. L-Glutamine + H2O <=> L-Glutamate + Ammonia (R00256, EC 3.5.1.2, 6.3.5.5). Catalysed by glutaminase: glsA (ACFWTX_05820); carbamoyl-phosphate synthase large subunit: carB; carbamoyl-phosphate synthase small subunit: carA.
N-Acetyl-L-glutamate 5-semialdehyde <=> N-Acetyl-L-glutamate 5-phosphate. N-Acetyl-L-glutamate 5-semialdehyde + Orthophosphate + NADP+ <=> N-Acetyl-L-glutamate 5-phosphate + NADPH + H+ (R03443, EC 1.2.1.38). Catalysed by N-acetyl-gamma-glutamyl-phosphate reductase: argC (ACFWTX_01735).
D-Glyceraldehyde 3-phosphate <=> 3-Phospho-D-glyceroyl phosphate. D-Glyceraldehyde 3-phosphate + Orthophosphate + NAD+ <=> 3-Phospho-D-glyceroyl phosphate + NADH + H+ (R01061, EC 1.2.1.12). Catalysed by glyceraldehyde 3-phosphate dehydrogenase (phosphorylating): gap (ACFWTX_10385).
D-Ribose 5-phosphate <=> 5-Phospho-alpha-D-ribose 1-diphosphate. ATP + D-Ribose 5-phosphate <=> AMP + 5-Phospho-alpha-D-ribose 1-diphosphate (R01049, EC 2.7.6.1). Catalysed by ribose-phosphate pyrophosphokinase: prs (ACFWTX_02630).
Agmatine <=> Putrescine. Agmatine + H2O <=> Putrescine + Urea (R01157, EC 3.5.3.11). Catalysed by agmatinase: speB (ACFWTX_06895).
(S)-Malate <=> Fumarate. (S)-Malate <=> Fumarate + H2O (R01082, EC 4.2.1.2). Catalysed by fumarate hydratase, class II: fumC (ACFWTX_05905).
L-Threonine <=> 2-Oxobutanoate. L-Threonine <=> 2-Oxobutanoate + Ammonia (R00996, EC 4.3.1.19). Catalysed by threonine dehydratase: ilvA.
Xanthosine 5'-phosphate <=> Xanthine. Xanthosine 5'-phosphate + Diphosphate <=> Xanthine + 5-Phospho-alpha-D-ribose 1-diphosphate (R02142, EC 2.4.2.22, 2.4.2.8). Catalysed by hypoxanthine phosphoribosyltransferase: hpt (ACFWTX_03050); xanthine phosphoribosyltransferase: xpt (ACFWTX_06210).
5-Phosphoribosylamine <=> 5-Phospho-alpha-D-ribose 1-diphosphate. 5-Phosphoribosylamine + Diphosphate + L-Glutamate <=> L-Glutamine + 5-Phospho-alpha-D-ribose 1-diphosphate + H2O (R01072, EC 2.4.2.14). Catalysed by amidophosphoribosyltransferase: purF (ACFWTX_09845).
5'-Phosphoribosyl-N-formylglycinamide <=> 2-(Formamido)-N1-(5'-phosphoribosyl)acetamidine. ATP + 5'-Phosphoribosyl-N-formylglycinamide + L-Glutamine + H2O <=> ADP + Orthophosphate + 2-(Formamido)-N1-(5'-phosphoribosyl)acetamidine + L-Glutamate (R04463, EC 6.3.5.3). Catalysed by phosphoribosylformylglycinamidine synthase: purD (ACFWTX_10515).
1-(5'-Phosphoribosyl)-5-amino-4-(N-succinocarboxamide)-imidazole <=> 1-(5'-Phosphoribosyl)-5-amino-4-imidazolecarboxamide. 1-(5'-Phosphoribosyl)-5-amino-4-(N-succinocarboxamide)-imidazole <=> Fumarate + 1-(5'-Phosphoribosyl)-5-amino-4-imidazolecarboxamide (R04559, EC 4.3.2.2). Catalysed by adenylosuccinate lyase: purB (ACFWTX_05950).
UDP-glucose <=> D-Glucose 1-phosphate. UTP + D-Glucose 1-phosphate <=> Diphosphate + UDP-glucose (R00289, EC 2.7.7.9). Catalysed by UTP--glucose-1-phosphate uridylyltransferase: galU (ACFWTX_02620).

Modules complete in this genome:
Lysine biosynthesis, DAP aminotransferase pathway, aspartate => lysine (M00527)
